Organism: Rattus norvegicus
Category: Metabolic

Description:
A triglyceride (TG, triacylglycerol, TAG, or triacylglyceride) is an ester derived from glycerol and three fatty acids. Triglycerides are the main constituents of body fat in humans and other animals, as well as vegetable fat. They are also present in the blood to enable the bidirectional transference of adipose fat and blood glucose from the liver, and are a major component of human skin oils (Wikipedia). De novo biosynthesis of triglycerides is also known as the phosphatidic acid pathway, and it is mainly associated with the liver and adipose tissue. All membrane-localized enzymes are coloured dark green in the image. First, dihydroxyacetone phosphate (or glycerone phosphate) from glycolysis is used by the cytosolic enzyme glycerol-3-phosphate dehydrogenase [NAD(+)] to synthesize sn-glycerol 3-phosphate. Second, the mitochondrial outer membrane enzyme glycerol-3-phosphate acyltransferase esterifies an acyl-group to the sn-1 position of sn-glycerol 3-phosphate to form 1-acyl-sn-glycerol 3-phosphate (lysophosphatidic acid or LPA). The next three steps are localized to the endoplasmic reticulum membrane. The enzyme 1-acyl-sn-glycerol-3-phosphate acyltransferase converts LPA into phosphatidic acid (1,2-diacyl-sn-glycerol 3-phosphate) by esterifying an acyl-group to the sn-2 position of the glycerol backbone. Next, magnesium-dependent phosphatidate phosphatase catalyzes the conversion of phosphatidic acid into diacylglycerol. Last, the enzyme diacylglycerol O-acyltransferase synthesizes triacylglycerol from diacylglycerol and a fatty acyl-CoA.

Reactions:
1. NADH + Dihydroxyacetone phosphate + Hydrogen Ion => NAD + Glycerol 3-phosphate; catalyst: Glycerol-3-phosphate dehydrogenase [NAD(+)], cytoplasmic (Gpd1l)
2. Decanoyl-CoA + Glycerol 3-phosphate => Coenzyme A + LPA(10:0/0:0); catalyst: Glycerol-3-phosphate acyltransferase 2, mitochondrial (Gpat2)
3. Transport: LPA(10:0/0:0) [Mitochondrial Outer Membrane] => LPA(10:0/0:0) [Endoplasmic Reticulum Membrane]
4. Nonadecanoyl-CoA + LPA(10:0/0:0) => Coenzyme A + PA(10:0/19:0); catalyst: 1-acylglycerol-3-phosphate O-acyltransferase 1
5. Water + PA(10:0/19:0) => Phosphate + DG(10:0/19:0/0:0); catalyst: Lipin 2
6. Isotetradecanoyl-CoA + DG(10:0/19:0/0:0) => TG(10:0/19:0/i-14:0) + Coenzyme A; catalyst: Diacylglycerol O-acyltransferase (Dgat1)

Linked pathways:
Glycolysis via Dihydroxyacetone phosphate

Proteins:
Glycerol-3-phosphate dehydrogenase [NAD(+)] (Gpd1l, D3ZAP9); Glycerol-3-phosphate acyltransferase 2, mitochondrial (Gpat2, D3ZI76); 1-acylglycerol-3-phosphate O-acyltransferase 1; Lipin 2; Diacylglycerol O-acyltransferase 1 (Dgat1, Q9ERM3)

Metabolites:
Coenzyme A; DG(10:0/19:0/0:0); Decanoyl-CoA; Dihydroxyacetone phosphate; Glycerol 3-phosphate; Hydrogen Ion; Isotetradecanoyl-CoA; LPA(10:0/0:0); NAD; NADH; Nonadecanoyl-CoA; PA(10:0/19:0); Phosphate; TG(10:0/19:0/i-14:0); Water

Pathway: De Novo Triacylglycerol Biosynthesis TG(10:0/19:0/i-14:0) (SMP0104987, PW106028)